One subsystem of AGORA2 Klebsiella pneumoniae UHKPC45, a genome-scale metabolic model of Klebsiella pneumoniae UHKPC45, version 2.01: 18 reactions and 25 genes.
Reactions are grouped by the subsystem they have in other AGORA2 strains.

1. 2-Oxo-2,5-dihydrofuran-5-acetate delta3-delat2-isomerase, EC 5.3.3.4
   Muconolactone <=> 5-Oxo-4,5-dihydrofuran-2-acetate  (cytoplasm)
   Genes: Y972_RS23745

2. 3-oxoadipate enol-lactone hydrolase, EC 3.1.1.24
   5-Oxo-4,5-dihydrofuran-2-acetate + Water => 3-Oxoadipate + proton  (cytoplasm)
   Genes: Y972_RS25330

3. protocatechuate 3,4-dioxygenase, EC 1.13.11.3
   Protocatechuate + O2 => 3-Carboxy-cis,cis-muconate + 2 proton  (cytoplasm)
   Genes: Y972_RS23400 or Y972_RS23405

4. 2-Carboxy-2,5-dihydro-5-oxofuran-2-acetate lyase (decyclizing), EC 5.5.1.2
   2-Carboxy-2,5-dihydro-5-oxofuran-2-acetate <=> 3-Carboxy-cis,cis-muconate + proton  (cytoplasm)
   Genes: WP_004151557.1 or Y972_RS25335

5. benzoate 1,2-dioxygenase, EC 1.14.12.10
   benzoate + proton + Nicotinamide adenine dinucleotide - reduced + O2 => cis-1,2-dihydroxycyclohexa-3,5-diene-1-carboxylate + Nicotinamide adenine dinucleotide  (cytoplasm)
   Genes: Y972_RS23760 or Y972_RS23755 or WP_004151769.1

6. 1,2-dihydrodihydroxybenzoate dehydrogenase, EC 1.3.1.25
   cis-1,2-dihydroxycyclohexa-3,5-diene-1-carboxylate + Nicotinamide adenine dinucleotide => Catechol + Carbon dioxide + proton + Nicotinamide adenine dinucleotide - reduced  (cytoplasm)
   Genes: WP_002893888.1

7. catechol 1,2-dioxygenase, EC 1.13.11.1
   Catechol + O2 => cis,cis-Muconate + proton  (cytoplasm)
   Genes: Y972_RS23750 or WP_002906469.1 or WP_002906469.1 or Y972_RS23750

8. muconate cycloisomerase, EC 5.5.1.1
   cis,cis-Muconate + proton <=> mucolactone  (cytoplasm)
   Genes: WP_004151233.1 or Y972_RS23740

9. Benzoate 1,2-dioxygenase, NADP, EC 1.14.12.10
   benzoate + proton + Nicotinamide adenine dinucleotide phosphate - reduced + O2 => cis-1,2-dihydroxycyclohexa-3,5-diene-1-carboxylate + Nicotinamide adenine dinucleotide phosphate  (cytoplasm)
   Genes: Y972_RS23760 or Y972_RS23755 or WP_004151769.1

10. benzoate 1,2-dioxygenase
   proton + Nicotinamide adenine dinucleotide - reduced + O2 + Toluate => cis-1,2-Dihydroxy-4-methylcyclohexa-3,5-diene-1-carboxylate + Nicotinamide adenine dinucleotide  (cytoplasm)
   Genes: Y972_RS03835

11. benzoylformate carboxy-lyase
   Benzoylformate + proton <=> Benzaldehyde + Carbon dioxide  (cytoplasm)
   Genes: Y972_RS03825 or Y972_RS02515

12. benzoate,NADH:oxygen oxidoreductase (1,2-hydroxylating)
   benzoate + proton + Nicotinamide adenine dinucleotide - reduced + O2 => 1,2-Dihydroxycyclohexa-3,5-diene-1-carboxylate + Nicotinamide adenine dinucleotide  (cytoplasm)
   Genes: WP_004151769.1

13. benzoate 1,2-dioxygenase
   proton + m-toluate + Nicotinamide adenine dinucleotide - reduced + O2 => 1,6-Dihydroxy-5-methylcyclohexa-2,4-dienecarboxylate + Nicotinamide adenine dinucleotide  (cytoplasm)
   Genes: Y972_RS03835

14. 4-Carboxy-2-hydroxymuconate semialdehyde Hydrolase
   4-Carboxy-2-hydroxymuconate semialdehyde + Water <=> 4-Carboxy-2-oxo-4-pentenoate + Formate + proton  (cytoplasm)
   Genes: Y972_RS17125

15. 4-carboxymuconolactone decarboxylase, EC 4.1.1.44
   2-Carboxy-2,5-dihydro-5-oxofuran-2-acetate + proton => 5-Oxo-4,5-dihydrofuran-2-acetate + Carbon dioxide  (cytoplasm)
   Genes: WP_002882947.1 or Y972_RS16570 or Y972_RS24835 or Y972_RS11900 or Y972_RS25325 or WP_004143067.1 or WP_002916291.1

16. catechol:oxygen 1,2-oxidoreductase
   3-Chlorocatechol + O2 <=> 2-Chloro-cis,cis-muconate + 2 proton  (cytoplasm)
   Genes: Y972_RS23750 or WP_002906469.1

17. catechol:oxygen 1,2-oxidoreductase
   O2 + 3,4,6-Trichlorocatechol <=> 2 proton + 2,3,5-Trichloro-cis,cis-muconate  (cytoplasm)
   Genes: Y972_RS23750 or WP_002906469.1

18. catechol 1,2-dioxygenase
   4-Chlorocatechol + O2 <=> 3-Chloro-cis,cis-muconate + 2 proton  (cytoplasm)
   Genes: WP_002906469.1 or Y972_RS23750

Subsystem: Benzoate degradation